Lactobacillus satsumensis DSM 16230 = JCM 12392 (Tjmoutinho/Lactobacillus): One carbon pool by folate
Organism: Liquorilactobacillus satsumensis DSM 16230 = JCM 12392
11 reactions and 7 genes.
The model file names no subsystems; reactions are grouped by the subsystem or pathway that their identifiers have in BiGG, VMH, KEGG or MetaCyc, so a group may be only a fragment of its pathway.

reaction | equation | compartment | EC | gene rule | PMID
rxn00910_c: 5-methyltetrahydrofolate:NADP+ oxidoreductase | NADP + 5-Methyltetrahydrofolate <-> NADPH + H+ + 5-10-Methylenetetrahydrofolate | cytosol | 1.5.1.20 | 1423801_._4_._peg_._2063 | -
rxn00907_c: 5,10-methylenetetrahydrofolate:NADP+ oxidoreductase | NADP + 5-10-Methylenetetrahydrofolate <-> NADPH + 5-10-Methenyltetrahydrofolate | cytosol | 1.5.1.5 | 1423801_._4_._peg_._1039 and 1423801_._4_._peg_._1039 | -
rxn01211_c: 5,10-Methenyltetrahydrofolate 5-hydrolase(decyclizing) | H2O + 5-10-Methenyltetrahydrofolate <-> H+ + 10-Formyltetrahydrofolate | cytosol | 3.5.4.9 | 1423801_._4_._peg_._2577 or (1423801_._4_._peg_._1039 and 1423801_._4_._peg_._1039) | -
rxn00690_c: Formate:tetrahydrofolate ligase (ADP-forming) | ATP + Formate + Tetrahydrofolate <-> ADP + Phosphate + 10-Formyltetrahydrofolate | cytosol | 6.3.4.3 | 1423801_._4_._peg_._2577 | -
rxn03005_c: rxn03005 | 2 H+ + Tetrahydrofolate + N-Formyl-GAR <-> H2O + 5-10-Methenyltetrahydrofolate + GAR | cytosol | 2.1.2.2 | 1423801_._4_._peg_._1557 | -
rxn01652_c: S-Aminomethyldihydrolipoylprotein:(6S)-tetrahydrofolate aminomethyltransferase (ammonia-forming) | H2O + 5-10-Methenyltetrahydrofolate <-> H+ + 5-Formyltetrahydrofolate | cytosol | 2.1.2.10 | 1423801_._4_._peg_._1557 | -
rxn02283_c: 5-Formyltetrahydrofolate:L-glutamate N-formiminotransferase | L-Glutamate + 5-Formyltetrahydrofolate <-> H+ + Tetrahydrofolate + N-Formyl-L-glutamate | cytosol | 2.1.2.5 | 1423801_._4_._peg_._2477 | -
rxn00686_c: 5,6,7,8-Tetrahydrofolate:NADP+ oxidoreductase | NADP + Tetrahydrofolate <-> NADPH + H+ + Dihydrofolate | cytosol | 1.5.1.3 | 1423801_._4_._peg_._201 | -
rxn01602_c: Dihydrofolate:NADP+ oxidoreductase | NADP + Dihydrofolate <-> NADPH + H+ + Folate | cytosol | 1.5.1.3 | 1423801_._4_._peg_._201 | -
rxn01653_c: 5-Formyltetrahydrofolate cyclo-ligase (ADP-forming) | ATP + 5-Formyltetrahydrofolate -> ADP + Phosphate + 5-10-Methenyltetrahydrofolate | cytosol | 6.3.3.2 | 1423801_._4_._peg_._2462 | -
rxn04954_c: 5-methyltetrahydrofolate:NAD+ oxidoreductase | NAD + 5-Methyltetrahydrofolate <-> NADH + H+ + 5-10-Methylenetetrahydrofolate | cytosol | 1.5.1.20 | 1423801_._4_._peg_._2063 | -

Genes: 1423801_._4_._peg_._2063, 1423801_._4_._peg_._1039, 1423801_._4_._peg_._2477, 1423801_._4_._peg_._2577, 1423801_._4_._peg_._2462, 1423801_._4_._peg_._1557, 1423801_._4_._peg_._201